De Novo Triacylglycerol Biosynthesis TG(18:0/18:1(11Z)/22:5(7Z,10Z,13Z,16Z,19Z)) (SMP0074590, PW075606)

Organism: Bos taurus
Category: Metabolic

Description
A triglyceride (TG, triacylglycerol, TAG, or triacylglyceride) is an ester derived from glycerol and three fatty acids. Triglycerides are the main constituents of body fat in humans and other animals, as well as vegetable fat. They are also present in the blood to enable the bidirectional transference of adipose fat and blood glucose from the liver, and are a major component of human skin oils (Wikipedia). De novo biosynthesis of triglycerides is also known as the phosphatidic acid pathway, and it is mainly associated with the liver and adipose tissue. All membrane-localized enzymes are coloured dark green in the image. First, dihydroxyacetone phosphate (or glycerone phosphate) from glycolysis is used by the cytosolic enzyme glycerol-3-phosphate dehydrogenase [NAD(+)] to synthesize sn-glycerol 3-phosphate. Second, the mitochondrial outer membrane enzyme glycerol-3-phosphate acyltransferase esterifies an acyl-group to the sn-1 position of sn-glycerol 3-phosphate to form 1-acyl-sn-glycerol 3-phosphate (lysophosphatidic acid or LPA). The next three steps are localized to the endoplasmic reticulum membrane. The enzyme 1-acyl-sn-glycerol-3-phosphate acyltransferase converts LPA into phosphatidic acid (1,2-diacyl-sn-glycerol 3-phosphate) by esterifying an acyl-group to the sn-2 position of the glycerol backbone. Next, magnesium-dependent phosphatidate phosphatase catalyzes the conversion of phosphatidic acid into diacylglycerol. Last, the enzyme diacylglycerol O-acyltransferase synthesizes triacylglycerol from diacylglycerol and a fatty acyl-CoA.

Reactions
1. NADH + Dihydroxyacetone phosphate + Hydrogen Ion => NAD + Glycerol 3-phosphate; enzyme: Glycerol-3-phosphate dehydrogenase [NAD(+)], cytoplasmic (GPD1)
2. Stearoyl-CoA + Glycerol 3-phosphate => Coenzyme A + LPA(18:0/0:0); enzyme: Dihydroxyacetone phosphate acyltransferase (GNPAT)
3. Transport: LPA(18:0/0:0) [Mitochondrial Outer Membrane] => LPA(18:0/0:0) [Endoplasmic Reticulum Membrane]
4. LPA(18:0/0:0) + cis-Vaccenoyl-CoA => Coenzyme A + PA(18:0/18:1(11Z)); enzyme: 1-acyl-sn-glycerol-3-phosphate acyltransferase alpha (AGPAT1)
5. Water + PA(18:0/18:1(11Z)) => DG(18:0/18:1(11Z)/0:0) + Phosphate; enzyme: Lipin 1 (LPIN1)
6. Clupanodonoyl-CoA + DG(18:0/18:1(11Z)/0:0) => Coenzyme A + TG(18:0/18:1(11Z)/22:5(7Z,10Z,13Z,16Z,19Z)); enzyme: Diacylglycerol O-acyltransferase 1 (DGAT1)

Linked pathways
Glycolysis via Dihydroxyacetone phosphate

Proteins
Glycerol-3-phosphate dehydrogenase [NAD(+)], cytoplasmic (GPD1, Q5EA88); Dihydroxyacetone phosphate acyltransferase (GNPAT, A4IF87); Lipin 1 (LPIN1, E1BPE8); Diacylglycerol O-acyltransferase 1 (DGAT1, Q8MK44); 1-acyl-sn-glycerol-3-phosphate acyltransferase alpha (AGPAT1, Q95JH2)

Metabolites
Clupanodonoyl-CoA; Coenzyme A; DG(18:0/18:1(11Z)/0:0); Dihydroxyacetone phosphate; Glycerol 3-phosphate; Hydrogen Ion; LPA(18:0/0:0); NAD; NADH; PA(18:0/18:1(11Z)); Phosphate; Stearoyl-CoA; TG(18:0/18:1(11Z)/22:5(7Z,10Z,13Z,16Z,19Z)); Water; cis-Vaccenoyl-CoA